Fatty acid oxidation in Escherichia coli DEC13C
Subsystem of AGORA2 Escherichia coli DEC13C, a genome-scale metabolic model of Escherichia coli DEC13C, version 2.01. It holds 21 reactions and 22 genes.

1. acetyl-CoA C-acyltransferase (butanoyl-CoA) (r), EC 2.3.1.16
   Acetyl-CoA + Butanoyl-CoA <=> 3-Oxohexanoyl-CoA + Coenzyme A  (cytosol)
   Genes: (BC76_RS10925 or WP_000531936.1 or BC76_RS11730 or BC76_RS03235 or WP_000438742.1) or (BC76_RS11730 or BC76_RS03235 or WP_000786520.1 or WP_000656029.1 or BC76_RS08605 or BC76_RS10925)

2. acetyl-CoA C-acyltransferase (hexanoyl-CoA) (r), EC 2.3.1.16
   Acetyl-CoA + Hexanoyl-CoA (n-C6:0CoA) <=> 3-Oxooctanoyl-CoA + Coenzyme A  (cytosol)
   Genes: WP_000531936.1 or BC76_RS10925 or WP_000438742.1 or BC76_RS03235 or BC76_RS11730

3. acetyl-CoA C-acyltransferase (octanoyl-CoA) (r), EC 2.3.1.16
   Acetyl-CoA + Octanoyl-CoA (n-C8:0CoA) <=> 3-Oxodecanoyl-CoA + Coenzyme A  (cytosol)
   Genes: BC76_RS10925 or WP_000531936.1 or BC76_RS11730 or BC76_RS03235 or WP_000438742.1

4. acetyl-CoA C-acyltransferase (decanoyl-CoA) (r), EC 2.3.1.16
   Acetyl-CoA + Decanoyl-CoA (n-C10:0CoA) <=> 3-Oxododecanoyl-CoA + Coenzyme A  (cytosol)
   Genes: WP_000531936.1 or BC76_RS10925 or BC76_RS03235 or WP_000438742.1 or BC76_RS11730

5. acetyl-CoA C-acyltransferase (dodecanoyl-CoA) (r), EC 2.3.1.16
   Acetyl-CoA + Dodecanoyl-CoA (n-C12:0CoA) <=> 3-Oxotetradecanoyl-CoA + Coenzyme A  (cytosol)
   Genes: WP_000531936.1 or BC76_RS10925 or BC76_RS03235 or WP_000438742.1 or BC76_RS11730

6. acetyl-CoA C-acyltransferase (tetradecanoyl-CoA) (r), EC 2.3.1.16
   Acetyl-CoA + Tetradecanoyl-CoA (n-C14:0CoA) <=> 3-oxopalmitoyl-CoA(4-) + Coenzyme A  (cytosol)
   Genes: BC76_RS10925 or WP_000531936.1 or BC76_RS11730 or BC76_RS03235 or WP_000438742.1

7. O-Acylcarnitine acylhydrolase
   Water + O-Acylcarnitine <=> R total + L-Carnitine + proton  (cytosol)
   Genes: BC76_RS20295 or WP_000815441.1

8. crotonobetainyl-CoA: carnitine CoA transferase, EC 2.8.3.21
   L-Carnitine + crotonobetainyl-CoA <=> L-Carnitinyl-CoA + crotonobetaine  (cytosol)
   Genes: BC76_RS23670

9. Butyrobetainyl-CoA conversion to crotonobetainyl-CoA
   gamma-butyrobetainyl-CoA + Nicotinamide adenine dinucleotide <=> crotonobetainyl-CoA + proton + Nicotinamide adenine dinucleotide - reduced  (cytosol)

10. Acylcoa Hydrolase, Cis, Cis-11, 14-Eicosadienoyl Coenzyme A
   cis,cis-11,14-eicosadienoyl-CoA + Water => Coenzyme A + Cis,Cis-11,14-Eicosadienoic Acid + proton  (cytosol)
   Genes: BC76_RS12080 or WP_000419080.1 or BC76_RS22185

11. (13Z,16Z)-Docosadi-13,16-enoyl-CoA hydrolase
   (13Z,16Z)-Docosadi-13,16-enoyl-CoA + Water <=> Coenzyme A + 13,16-Docosadienoic acid + 2 proton  (cytosol)
   Genes: BC76_RS22185 or WP_000419080.1 or BC76_RS12080

12. fatty-acyl-ACP hydrolase, EC 3.1.2.21
   Water + Octanoyl-ACP (n-C8:0ACP) => acyl carrier protein + proton + octanoate (n-C8:0)  (cytosol)
   Genes: BC76_RS22185 or BC76_RS12080 or WP_000419080.1

13. Acetyl Coenzyme A Acp Transacylase, EC 2.3.1.38
   acyl carrier protein + Acetyl-CoA <=> Acetyl-ACP + Coenzyme A  (cytosol)
   Genes: BC76_RS18085 and BC76_RS18065

14. fatty-acyl-ACP hydrolase
   Decanoyl-ACP (n-C10:0ACP) + Water <=> acyl carrier protein + caprate + proton  (cytosol)
   Genes: BC76_RS22185 or BC76_RS12080 or WP_000419080.1

15. Malonyl Coenzyme A-Acp Transacylase, EC 2.3.1.85
   acyl carrier protein + Malonyl-CoA <=> Coenzyme A + Malonyl-[acyl-carrier protein]  (cytosol)
   Genes: BC76_RS18080

16. (3S)-3-Hydroxyacyl-CoA:NAD+ oxidoreductase
   (S)-3-Hydroxyacyl-CoA + Nicotinamide adenine dinucleotide <=> 3-Oxoacyl-CoA + proton + Nicotinamide adenine dinucleotide - reduced  (cytosol)
   Genes: BC76_RS03230 or BC76_RS10930

17. Palmitoyl Coenzyme A Hydrolase, EC 3.1.2.2
   clupanodonyl CoA + Water => clupanodonic acid + Coenzyme A + proton  (cytosol)
   Genes: BC76_RS22185 or WP_000419080.1 or BC76_RS12080

18. Palmitoyl Coenzyme A Hydrolase, EC 3.1.2.2
   11Z,14Z,17Z-Eicosatrienoyl Coenzyme A + Water => 11,14,17-Eicosatrienoic acid + Coenzyme A + proton  (cytosol)
   Genes: WP_000419080.1 or BC76_RS12080 or BC76_RS22185

19. Palmitoyl Coenzyme A Hydrolase, EC 3.1.2.2
   adrenyl coenzyme A + Water => adrenic acid + Coenzyme A + proton  (cytosol)
   Genes: BC76_RS22185 or BC76_RS12080 or WP_000419080.1

20. Palmitoyl-CoA:retinol O-acyltransferase
   O2 + Palmitoyl-CoA (n-C16:0CoA) + All-trans-Retinol => Retinyl Palmitate + Coenzyme A + Water  (cytosol)
   Genes: BC76_RS11140 or WP_000086722.1

21. (5-Glutamyl)-Peptide:Amino-Acid 5-Glutamyltransferase Arachidonic Acid Metabolism, EC 3.4.19.14
   Water + leukotriene C4(2-) <=> L-glutamate + Leukotriene D4  (cytosol)
   Genes: WP_000513775.1